One subsystem of AGORA2 Blautia nov ERR1022338, a genome-scale metabolic model of Blautia nov ERR1022338, version 2.01: 13 reactions and 18 genes.

1. Adenosylhomocysteinase, EC 3.3.1.1
   S-Adenosyl-L-homocysteine + H2O ⇌ Adenosine + L-homocysteine  (cytosol)
   Genes: ERR1022338.contigs.RAST.CDS.3358

2. O-Acetyl-L-homoserine acetate-lyase, EC 2.5.1.49
   O-Acetyl-L-homoserine + Reduced thioredoxin + thiosulfate(2-) ⇌ Acetate + H+ + L-homocysteine + Sulfite + Oxidized thioredoxin  (cytosol)
   Genes: ERR1022338.contigs.RAST.CDS.3490 or ERR1022338.contigs.RAST.CDS.2968 or ERR1022338.contigs.RAST.CDS.660 or ERR1022338.contigs.RAST.CDS.887 or ERR1022338.contigs.RAST.CDS.2313

3. cysteine synthase (Thiosulfate), EC 2.5.1.47
   O-Acetyl-L-serine + Reduced thioredoxin + thiosulfate(2-) ⇌ Acetate + L-cysteine + H+ + Sulfite + Oxidized thioredoxin  (cytosol)
   Genes: ERR1022338.contigs.RAST.CDS.2306

4. 5-MethyltetrahydrofolateL-homocysteine S-methyltransferase, EC 2.1.1.13
   5-Methyltetrahydrofolate + L-homocysteine ⇌ H+ + L-methionine + 5,6,7,8-Tetrahydrofolate  (cytosol)
   Genes: ERR1022338.contigs.RAST.CDS.2016 or ERR1022338.contigs.RAST.CDS.692 or ERR1022338.contigs.RAST.CDS.2018

5. Methionine Adenosyltransferase, EC 2.5.1.6
   ATP + H2O + L-methionine → S-Adenosyl-L-methionine + phosphate + Diphosphate  (cytosol)
   Genes: ERR1022338.contigs.RAST.CDS.3449

6. S-adenosylhomocysteine nucleosidase reversible, EC 3.2.2.9
   S-Adenosyl-L-homocysteine + H2O ⇌ Adenine + S-Ribosyl-L-homocysteine  (cytosol)
   Genes: (ERR1022338.contigs.RAST.CDS.626 or ERR1022338.contigs.RAST.CDS.3232) and (ERR1022338.contigs.RAST.CDS.3232 or ERR1022338.contigs.RAST.CDS.626)

7. S-ribosylhomocysteine cleavage enzyme, EC 4.4.1.21
   S-Ribosyl-L-homocysteine → 4,5-dihydroxy-2,3-pentanedione + L-homocysteine  (cytosol)
   Genes: ERR1022338.contigs.RAST.CDS.3768

8. O-acetylhomoserine (thiol)-lyase, EC 2.5.1.49
   O-Acetyl-L-homoserine + Hydrogen sulfide → Acetate + H+ + L-homocysteine  (cytosol)
   Genes: ERR1022338.contigs.RAST.CDS.660 or ERR1022338.contigs.RAST.CDS.887 or ERR1022338.contigs.RAST.CDS.2313 or ERR1022338.contigs.RAST.CDS.3490 or ERR1022338.contigs.RAST.CDS.2968

9. homoserine O-succinyltransferase, EC 2.3.1.46
   L-homoserine + Succinyl-CoA → CoA + O-Succinyl-L-homoserine  (cytosol)
   Genes: ERR1022338.contigs.RAST.CDS.3801

10. O-succinylhomoserine lyase (H2S), irreversible, EC 4.2.99.9
   Hydrogen sulfide + O-Succinyl-L-homoserine → H+ + L-homocysteine + Succinate  (cytosol)
   Genes: ERR1022338.contigs.RAST.CDS.3490 or ERR1022338.contigs.RAST.CDS.2968 or ERR1022338.contigs.RAST.CDS.660 or ERR1022338.contigs.RAST.CDS.887 or ERR1022338.contigs.RAST.CDS.2313

11. Serine acetyltransferase (EC 2.3.1.30)
   Acetyl-CoA + L-serine → O-Acetyl-L-serine + CoA  (cytosol)
   Genes: ERR1022338.contigs.RAST.CDS.3387

12. cysteine synthase, EC 2.5.1.47
   O-Acetyl-L-serine + Hydrogen sulfide → Acetate + L-cysteine + H+  (cytosol)
   Genes: ERR1022338.contigs.RAST.CDS.2306

13. L-Serine Ammonia-Lyase Ec:4.3.1.17
   L-serine → Ammonium + Pyruvate  (cytosol)
   Genes: ERR1022338.contigs.RAST.CDS.242 and ERR1022338.contigs.RAST.CDS.243

Subsystem: Methionine and cysteine metabolism